SRR9206195.asm1 (Gibbons-Lab/2021_microbiome_course_data): Folate Metabolism
Organism: an organism or community that the file does not name
16 reactions and 15 genes.
The model file names no subsystems; reactions are grouped by the subsystem or pathway that their identifiers have in BiGG, VMH, KEGG or MetaCyc, so a group may be only a fragment of its pathway.

1. Alkaline phosphatase  Dihydroneopterin, EC 3.1.3.1
   2-Amino-4-hydroxy-6-(erythro-1,2,3-trihydroxypropyl)dihydropteridine triphosphate + 3 H2O -> Dihydroneopterin + 2 H+ + 3 Phosphate  (cytosol)
   Genes: k141_35_29 or k141_67_4

2. Folate reductase, EC 1.5.1.3
   Folate + NADPH + H+ -> 7,8-Dihydrofolate + NADP+  (cytosol)
   Genes: k141_0_121

3. Formimidoyltransferase cyclodeaminase reversible, EC 4.3.1.4
   5-Formiminotetrahydrofolate + 2 H+ -> 5,10-Methenyltetrahydrofolate + Ammonium  (cytosol)
   Genes: k141_53_13

4. Methenyltetrahydrofolate cyclohydrolase, EC 1.5.1.15, 3.5.4.9
   H2O + 5,10-Methenyltetrahydrofolate <-> 10-Formyltetrahydrofolate + H+  (cytosol)
   Genes: k141_18_13

5. Methenyltetrahydrofolate cyclohydrolase, EC 1.5.1.15, 3.5.4.9
   H2O + 5,10-Methenyltetrahydrofolate -> 10-Formyltetrahydrofolate + H+  (cytosol)
   Genes: k141_18_13

6. Methylenetetrahydrofolate dehydrogenase (NADP), EC 1.5.1.5
   5,10-Methylenetetrahydrofolate + NADP+ <-> 5,10-Methenyltetrahydrofolate + NADPH  (cytosol)
   Genes: k141_18_13

7. Tetrahydrofolate aminomethyltransferase, EC 2.1.2.10
   H2O + 5,10-Methenyltetrahydrofolate -> 5-Formyltetrahydrofolate + H+  (cytosol)
   Genes: k141_53_58

8. Aminomethyltransferase, EC 2.1.2.10
   5-Formyltetrahydrofolate + H+ -> H2O + 5,10-Methenyltetrahydrofolate  (cytosol)
   Genes: k141_0_196

9. 5-Formyltetrahydrofolate, EC 2.1.2.5
   5-Formyltetrahydrofolate + L-Glutamate -> N-Formyl-L-glutamate + 5,6,7,8-Tetrahydrofolate  (cytosol)
   Genes: k141_53_13

10. Formate-tetrahydrofolate ligase, EC 6.3.4.3
   ATP + Formate + 5,6,7,8-Tetrahydrofolate -> 10-Formyltetrahydrofolate + ADP + Phosphate  (cytosol)
   Genes: k141_18_13

11. Glycine Cleavage System, EC 1.4.4.2, 1.8.1.4, 2.1.2.10
   Glycine + NAD+ + 5,6,7,8-Tetrahydrofolate -> CO2 + 5,10-Methylenetetrahydrofolate + NADH + Ammonium  (cytosol)
   Genes: k141_66_386 or (k141_0_196 and k141_33_172 and k141_66_325) or (k141_0_196 and k141_33_172 and k141_66_325 and k141_66_386)

12. Methylenetetrahydrofolate dehydrogenase  NAD, EC 1.5.1.15
   5,10-Methylenetetrahydrofolate + NAD+ -> 5,10-Methenyltetrahydrofolate + NADH  (cytosol)
   Genes: k141_18_13

13. 5 10 methylenetetrahydrofolatereductase  NADPH, EC 1.5.1.20
   2 H+ + 5,10-Methylenetetrahydrofolate + NADPH -> 5-Methyltetrahydrofolate + NADP+  (cytosol)
   Genes: k141_5_46 or k141_5_47

14. Glycolaldehyde dehydrogenase, EC 1.2.1.21
   Glycolaldehyde + H2O + NAD+ -> Glycolate + 2 H+ + NADH  (cytosol)

15. 2-amino-4-hydroxy-6-hydroxymethyldihydropteridine diphosphokinase
   2 Amino 4 hydroxy 6 hydroxymethyl 7 8 dihydropteridine + ATP -> 2 Amino 4 hydroxy 6 hydroxymethyl 7 8 dihydropteridine diphosphate + AMP + H+  (cytosol)
   Genes: k141_50_376 or k141_50_448

16. Dihydropteroate synthase, EC 2.5.1.15
   2 Amino 4 hydroxy 6 hydroxymethyl 7 8 dihydropteridine diphosphate + 4-Aminobenzoate -> Dihydropteroate + Diphosphate  (cytosol)
   Genes: k141_44_204

Genes: k141_35_29, k141_67_4, k141_44_204, k141_0_121, k141_0_196, k141_53_13, k141_18_13, k141_66_386, k141_33_172, k141_66_325, k141_50_376, k141_50_448, k141_5_46, k141_5_47, k141_53_58